Starch and sucrose metabolism in Levilactobacillus brevis
Subsystem of Lactobacillus brevis strain TMW 1.2112 (Tjmoutinho/Lactobacillus), a genome-scale metabolic model of Levilactobacillus brevis. It holds 9 reactions and 15 genes.
The model file names no subsystems; reactions are grouped by the subsystem or pathway that their identifiers have in BiGG, VMH, KEGG or MetaCyc, so a group may be only a fragment of its pathway.

1. alpha,alpha-Trehalose:orthophosphate beta-D-glucosyltransferase, EC 2.4.1.64
   Phosphate + TRHL <=> D-Glucose + beta-D-Glucose 1-phosphate  (cytosol)
   Genes: (1580__SBML_DOTuSBML_DOT__peg_._2184 or 1580__SBML_DOTuSBML_DOT__peg_._2185 or 1580__SBML_DOTuSBML_DOT__peg_._2186 or 1580__SBML_DOTuSBML_DOT__peg_._228) and 1580__SBML_DOTuSBML_DOT__peg_._228

2. Maltose:phosphate 1-beta-D-glucosyltransferase, EC 2.4.1.8
   Phosphate + Maltose <=> D-Glucose + beta-D-Glucose 1-phosphate  (cytosol)
   Genes: (1580__SBML_DOTuSBML_DOT__peg_._2184 or 1580__SBML_DOTuSBML_DOT__peg_._2185 or 1580__SBML_DOTuSBML_DOT__peg_._2186 or 1580__SBML_DOTuSBML_DOT__peg_._228) and 1580__SBML_DOTuSBML_DOT__peg_._228

3. Maltodextrin glucosidase (maltotriose), EC 2.4.1.8, 3.2.1.20
   H2O + Amylotriose <=> D-Glucose + Maltose  (cytosol)
   Genes: 1580__SBML_DOTuSBML_DOT__peg_._213

4. Dextrin 6-alpha-D-glucanohydrolase, EC 3.2.1.33
   H2O + Starch <=> D-Glucose + Amylose  (cytosol)
   Genes: 1580__SBML_DOTuSBML_DOT__peg_._2546 or 1580__SBML_DOTuSBML_DOT__peg_._2558

5. alpha,alpha-Trehalose glucohydrolase, EC 3.2.1.28
   H2O + TRHL <=> 2 D-Glucose  (cytosol)
   Genes: 1580__SBML_DOTuSBML_DOT__peg_._2439

6. maltose glucohydrolase, EC 3.2.1.20
   H2O + Maltose => 2 D-Glucose  (cytosol)
   Genes: 1580__SBML_DOTuSBML_DOT__peg_._213 or (1580__SBML_DOTuSBML_DOT__peg_._1838 or 1580__SBML_DOTuSBML_DOT__peg_._2440 or 1580__SBML_DOTuSBML_DOT__peg_._2680)

7. beta-D-Glucose 1-phosphate 1,6-phosphomutase, EC 5.4.2.6
   beta-D-Glucose 1-phosphate <=> beta-D-Glucose 6-phosphate  (cytosol)
   Genes: (1580__SBML_DOTuSBML_DOT__peg_._1004 or 1580__SBML_DOTuSBML_DOT__peg_._1005 or 1580__SBML_DOTuSBML_DOT__peg_._512) or (1580__SBML_DOTuSBML_DOT__peg_._1004 or 1580__SBML_DOTuSBML_DOT__peg_._1005 or 1580__SBML_DOTuSBML_DOT__peg_._512)

8. cellobiose glucohydrolase, EC 3.2.1.21
   H2O + CELB => 2 beta-D-Glucose  (cytosol)
   Genes: 1580__SBML_DOTuSBML_DOT__peg_._479

9. cellobiose glucohydrolase, EC 3.2.1.21, 3.2.1.74
   H2O + CELB => 2 D-Glucose  (cytosol)
   Genes: 1580__SBML_DOTuSBML_DOT__peg_._479

Genes: 1580__SBML_DOTuSBML_DOT__peg_._213, 1580__SBML_DOTuSBML_DOT__peg_._1838, 1580__SBML_DOTuSBML_DOT__peg_._2440, 1580__SBML_DOTuSBML_DOT__peg_._2680, 1580__SBML_DOTuSBML_DOT__peg_._2184, 1580__SBML_DOTuSBML_DOT__peg_._2185, 1580__SBML_DOTuSBML_DOT__peg_._2186, 1580__SBML_DOTuSBML_DOT__peg_._228, 1580__SBML_DOTuSBML_DOT__peg_._479, 1580__SBML_DOTuSBML_DOT__peg_._1004, 1580__SBML_DOTuSBML_DOT__peg_._1005, 1580__SBML_DOTuSBML_DOT__peg_._512, 1580__SBML_DOTuSBML_DOT__peg_._2546, 1580__SBML_DOTuSBML_DOT__peg_._2558, 1580__SBML_DOTuSBML_DOT__peg_._2439